Path2Models BMID000000140750: Aminoacyl-tRNA biosynthesis
Organism: Methanosalsum zhilinae (strain DSM 4017 / NBRC 107636 / OCM 62 / WeN5)
28 reactions and 49 genes.
The model assigns no subsystems; reactions are grouped by the KEGG pathway of their KEGG reaction, so a group may be only a fragment of its pathway. Arrows are two-way because the pipeline did not curate directions.

1. L-Cysteine:tRNA(Cys) ligase (AMP-forming), EC 6.1.1.16
   H(+) + ATP + L-cysteine zwitterion + tRNA(Cys) <-> diphosphate(3-) + AMP + L-cysteinyl-tRNA(Cys)  (intracellular)
   Genes: cysS [Mzhil_0132] or MetaCyc_GHPZ_2019_MONOMER

2. O-phospho-L-seryl-tRNACys:hydrogen sulfide 2-aminopropanoate transferase, EC 2.5.1.73
   hydrogen sulfide + O-Phosphoseryl-tRNA(Cys) <-> phosphate + L-cysteinyl-tRNA(Cys)  (intracellular)
   Genes: pscS [Mzhil_1846]

3. L-glutamate:tRNA(Glu) ligase (AMP-forming), EC 6.1.1.17, 6.1.1.24
   ATP + L-glutamate + tRNA(Glu) <-> diphosphate(3-) + AMP + L-glutamyl-tRNA(Glu)  (intracellular)
   Genes: MZHIL_RS07150 [Mzhil_1421] or MetaCyc_GHPZ_1474_MONOMER

4. Glu-tRNA(Gln):L-glutamine amido-ligase(ADP-forming), EC 6.3.5.7
   H2O + ATP + L-glutamine zwitterion + L-glutamyl-tRNA(Glu) <-> 2 H(+) + ADP + L-glutamate + Gln-tRNA(Gln) + phosphate  (intracellular)
   Genes: gatB [Mzhil_0371] or gatA [Mzhil_0372] or gatC [Mzhil_0373] or gatE [Mzhil_0656] or gatD [Mzhil_1111] or MetaCyc_GHPZ_390_MONOMER or MetaCyc_GHPZ_392_MONOMER or MetaCyc_GHPZ_681_MONOMER or MetaCyc_GHPZ_1153_MONOMER

5. L-Glutamine:tRNA(Gln) ligase (AMP-forming), EC 6.1.1.18
   H(+) + diphosphate(3-) + AMP + Gln-tRNA(Gln) <-> ATP + L-glutamine zwitterion + tRNA(Gln)  (intracellular)
   Genes: MetaCyc_GHPZ_1474_MONOMER

6. Asp-tRNA(Asn):L-glutamine amido-ligase (ADP-forming), EC 6.3.5.6
   H2O + ATP + L-glutamine zwitterion + L-aspartyl-tRNA(Asn) <-> 2 H(+) + ADP + L-glutamate + Asn-tRNA(Asn) + phosphate  (intracellular)
   Genes: gatB [Mzhil_0371] or gatA [Mzhil_0372] or gatC [Mzhil_0373] or MetaCyc_GHPZ_390_MONOMER or MetaCyc_GHPZ_392_MONOMER or MetaCyc_GHPZ_681_MONOMER or MetaCyc_GHPZ_1153_MONOMER

7. L-Asparagine:tRNA(Asn) ligase (AMP-forming), EC 6.1.1.22
   H(+) + diphosphate(3-) + AMP + Asn-tRNA(Asn) <-> L-asparagine zwitterion + ATP + tRNA(Asn)  (intracellular)

8. L-Aspartate:tRNAAsp ligase (AMP-forming), EC 6.1.1.-, 6.1.1.23
   ATP + L-aspartate(1-) + tRNA(Asn) <-> diphosphate(3-) + AMP + L-aspartyl-tRNA(Asn)  (intracellular)
   Genes: MetaCyc_GHPZ_1152_MONOMER

9. L-Aspartate:tRNA(Asp) ligase (AMP-forming), EC 6.1.1.12, 6.1.1.23
   ATP + L-aspartate(1-) + tRNA(Asp) <-> diphosphate(3-) + AMP + L-aspartyl-tRNA(Asn)  (intracellular)
   Genes: aspS [Mzhil_1110] or MetaCyc_GHPZ_1152_MONOMER

10. L-Isoleucine:tRNA(Ile) ligase (AMP-forming), EC 6.1.1.5
   H(+) + diphosphate(3-) + AMP + L-isoleucyl-tRNA(Ile) <-> L-isoleucine zwitterion + ATP + tRNA(Ile)  (intracellular)
   Genes: ileS [Mzhil_0796]

11. L-Histidine:tRNA(His) ligase (AMP-forming), EC 6.1.1.21
   H(+) + diphosphate(3-) + AMP + L-histidyl-tRNA(His) <-> L-histidine zwitterion + ATP + tRNA(His)  (intracellular)
   Genes: hisS [Mzhil_1405] or MetaCyc_GHPZ_1458_MONOMER

12. L-Phenylalanine:tRNA(Ala) ligase (AMP-forming), EC 6.1.1.20
   H(+) + diphosphate(3-) + AMP + L-phenylalanyl-tRNA(Phe) <-> ATP + tRNA(Phe) + L-phenylalanine  (intracellular)
   Genes: pheT [Mzhil_0444] or pheS [Mzhil_1821] or MetaCyc_GHPZ_463_MONOMER or MetaCyc_GHPZ_1881_MONOMER

13. L-Arginine:tRNA(Arg) ligase (AMP-forming), EC 6.1.1.19
   2 H(+) + diphosphate(3-) + AMP + Arg-tRNA(Arg) <-> ATP + L-argininium(1+) + tRNA(Arg)  (intracellular)
   Genes: argS [Mzhil_0006] or MetaCyc_GHPZ_6_MONOMER

14. glycine:tRNA(Gly) ligase (AMP-forming), EC 6.1.1.14
   H(+) + diphosphate(3-) + AMP + glycyl-tRNA(Gly) <-> glycine + ATP + tRNA(Gly)  (intracellular)
   Genes: glyS [Mzhil_0252] or MetaCyc_GHPZ_268_MONOMER

15. L-Serine:tRNA(Ser) ligase (AMP-forming), EC 6.1.1.11
   H(+) + diphosphate(3-) + AMP + L-seryl-tRNA(Ser) <-> ATP + L-serine + tRNA(Ser)  (intracellular)
   Genes: MZHIL_RS07120 [Mzhil_1415] or MetaCyc_GHPZ_1468_MONOMER

16. L-serine:tRNASec ligase (AMP-forming), EC 6.1.1.11
   H(+) + ATP + L-serine + tRNA(Sec) <-> diphosphate(3-) + AMP + L-seryl-tRNA(Sec)  (intracellular)
   Genes: MZHIL_RS07120 [Mzhil_1415] or MetaCyc_GHPZ_1468_MONOMER

17. L-Methionine:tRNAMet ligase (AMP-forming), EC 6.1.1.10
   H(+) + diphosphate(3-) + AMP + Met-tRNA(Met) <-> ATP + L-methionine zwitterion + tRNA(Met)  (intracellular)
   Genes: metG [Mzhil_1868] or MetaCyc_GHPZ_1929_MONOMER

18. L-Valine:tRNAVal ligase (AMP-forming), EC 6.1.1.9
   H(+) + diphosphate(3-) + AMP + L-valyl-tRNA(Val) <-> L-valine zwitterion + ATP + tRNA(Val)  (intracellular)
   Genes: MZHIL_RS03665 [Mzhil_0720] or MetaCyc_GHPZ_746_MONOMER

19. L-Alanine:tRNA(Ala) ligase (AMP-forming), EC 6.1.1.7
   H(+) + diphosphate(3-) + AMP + Ala-tRNA(Ala) <-> ATP + L-alanine zwitterion + tRNA(Ala)  (intracellular)
   Genes: alaS [Mzhil_1672] or MetaCyc_GHPZ_1729_MONOMER

20. L-Lysine:tRNALys ligase (AMP-forming), EC 6.1.1.6
   H(+) + ATP + L-lysinium(1+) + MNXM95609 <-> diphosphate(3-) + AMP + L-lysyl-tRNA(Lys)  (intracellular)
   Genes: lysS [Mzhil_1903] or MetaCyc_GHPZ_1964_MONOMER

21. L-Leucine:tRNA(Leu) ligase (AMP-forming), EC 6.1.1.4
   H(+) + diphosphate(3-) + AMP + Leu-tRNA(Leu) <-> L-leucine zwitterion + ATP + tRNA(Leu)  (intracellular)
   Genes: leuS [Mzhil_0844] or MetaCyc_GHPZ_879_MONOMER

22. L-Threonine:tRNA(Thr) ligase (AMP-forming), EC 6.1.1.3
   H(+) + diphosphate(3-) + AMP + L-threonyl-tRNA(Thr) <-> L-threonine zwitterion + ATP + tRNA(Thr)  (intracellular)
   Genes: MZHIL_RS08210 [Mzhil_1634] or MetaCyc_GHPZ_1690_MONOMER

23. L-Tryptophan -tRNA(Trp) ligase (AMP-forming), EC 6.1.1.2
   H(+) + diphosphate(3-) + AMP + L-tryptophyl-tRNA(Trp) <-> ATP + tRNA(Trp) + L-tryptophan zwitterion  (intracellular)
   Genes: MZHIL_RS09155 [Mzhil_1822] or MetaCyc_GHPZ_1882_MONOMER

24. L-Tyrosine:tRNA(Tyr) ligase (AMP-forming), EC 6.1.1.1
   H(+) + diphosphate(3-) + AMP + L-tyrosyl-tRNA(Tyr) <-> ATP + L-tyrosine zwitterion + tRNA(Tyr)  (intracellular)
   Genes: MZHIL_RS09305 [Mzhil_1851] or MetaCyc_GHPZ_1912_MONOMER

25. L-proline:tRNA(Pro) ligase (AMP-forming), EC 6.1.1.15
   H(+) + diphosphate(3-) + AMP + L-prolyl-tRNA(Pro) <-> L-proline + ATP + tRNA(Pro)  (intracellular)
   Genes: proS [Mzhil_0792]

26. O-phospho-L-serine:tRNA(Cys) ligase (AMP-forming), EC 6.1.1.27
   ATP + O-phospho-L-serine + tRNA(Cys) <-> diphosphate(3-) + AMP + O-Phosphoseryl-tRNA(Cys)  (intracellular)
   Genes: sepS [Mzhil_0247]

27. L-pyrrolysine:tRNA(Pyl) ligase (AMP-forming), EC 6.1.1.26
   ATP + L-pyrrolysine + tRNA(Pyl) <-> diphosphate(3-) + AMP + L-pyrrolysyl-tRNA(Pyl)  (intracellular)
   Genes: pylS [Mzhil_1025] or MetaCyc_GHPZ_1064_MONOMER

28. L-Glutamate:tRNA(Gln) ligase (AMP-forming), EC 6.1.1.24
   H(+) + ATP + tRNA(Gln) + L-glutamate <-> diphosphate(3-) + AMP + L-glutamyl-tRNA(Glu)  (intracellular)